Cardiolipin Biosynthesis CL(a-13:0/19:0/21:0/25:0) (SMP0245357)

Organism: Homo sapiens
Category: Metabolite Pathway / Metabolic

Summary:
Cardiolipin (CL) is an important component of the inner mitochondrial membrane where it constitutes about 20% of the total lipid composition. It is essential for the optimal function of numerous enzymes that are involved in mitochondrial energy metabolism (Wikipedia). Cardiolipin biosynthesis occurs mainly in the mitochondria, but there also exists an alternative synthesis route for CDP-diacylglycerol that takes place in the endoplasmic reticulum. This second route may supplement this pathway. All membrane-localized enzymes are coloured dark green in the image. First, dihydroxyacetone phosphate (or glycerone phosphate) from glycolysis is used by the cytosolic enzyme glycerol-3-phosphate dehydrogenase [NAD(+)] to synthesize sn-glycerol 3-phosphate. Second, the mitochondrial outer membrane enzyme glycerol-3-phosphate acyltransferase esterifies an acyl-group to the sn-1 position of sn-glycerol 3-phosphate to form 1-acyl-sn-glycerol 3-phosphate (lysophosphatidic acid or LPA). Third, the enzyme 1-acyl-sn-glycerol-3-phosphate acyltransferase converts LPA into phosphatidic acid (PA or 1,2-diacyl-sn-glycerol 3-phosphate) by esterifying an acyl-group to the sn-2 position of the glycerol backbone. PA is then transferred to the inner mitochondrial membrane to continue cardiolipin synthesis. Fourth, magnesium-dependent phosphatidate cytidylyltransferase catalyzes the conversion of PA into CDP-diacylglycerol. Fifth, CDP-diacylglycerol--glycerol-3-phosphate 3-phosphatidyltransferase synthesizes phosphatidylglycerophosphate (PGP). Sixth, phosphatidylglycerophosphatase and protein-tyrosine phosphatase dephosphorylates PGP to form phosphatidylglycerol (PG). Last, cardiolipin synthase catalyzes the synthesis of cardiolipin by transferring a phosphatidyl group from a second CDP-diacylglycerol to PG. It requires a divalent metal cation cofactor.

Proteins:
Glycerol-3-phosphate dehydrogenase [NAD(+)], cytoplasmic (GPD1, P21695); 1-Acyl-sn-glycerol-3-phosphate acyltransferase epsilon (AGPAT5, Q9NUQ2); Phosphatidate cytidylyltransferase 2 (CDS2, O95674); CDP-diacylglycerol--glycerol-3-phosphate 3-phosphatidyltransferase, mitochondrial (PGS1, Q32NB8); Phosphatidylglycerophosphatase and protein-tyrosine phosphatase 1 (PTPMT1, Q8WUK0); Cardiolipin synthase (CRLS1, Q9UJA2); Glycerol-3-phosphate acyltransferase

Genes in the diagram:
GPAM

Metabolites:
Anteisotridecanoyl-CoA; Coenzyme A; Cytidine monophosphate; Cytidine triphosphate; Dihydroxyacetone phosphate; Glycerol 3-phosphate; Hydrogen Ion; LysoPA(a-13:0/0:0); NAD; NADH; Nonadecanoyl-CoA; PG(16:0/16:0); Phosphate; Pyrophosphate; Water

Reactions among these elements:
1. Dihydroxyacetone phosphate + NADH => Glycerol 3-phosphate + NAD; enzyme: Glycerol-3-phosphate dehydrogenase [NAD(+)], cytoplasmic (GPD1)
2. Anteisotridecanoyl-CoA + Glycerol 3-phosphate => Coenzyme A + LysoPA(a-13:0/0:0); enzyme: Glycerol-3-phosphate acyltransferase (GPAM)

References:
PMID 16678169, PMID 21173190, PMID 22409430, PMID 16460752, PMID 24549054, PMID 7772607, PMID 14702039, PMID 17974005